GCA_000018045.1 (dienerlab/2026_strain_course): MQL6-NADH-OXIDO
Organism: an organism or community that the file does not name
9 reactions and 6 genes.

1. quinone reductase (rxn05747_c0), EC 7.1.1.2
   H+ + NADH + Menaquinone 7 -> NAD + mql7  (cytosol)
   Genes: CP000822_1_1697 or CP000822_1_2108 or CP000822_1_2775 or CP000822_1_3014 or CP000822_1_3951 or CP000822_1_49

2. NADH:quinone oxidoreductase (rxn07251_c0), EC 1.6.5.2
   H+ + NADH + Chinone -> NAD + Quinol  (cytosol)
   Genes: CP000822_1_1697 or CP000822_1_2775 or CP000822_1_3014 or CP000822_1_3951 or CP000822_1_49

3. quinone reductase (rxn08976_c0), EC 7.1.1.2
   H+ + NADH + 2-Demethylmenaquinone 8 -> NAD + 2-Demethylmenaquinol 8  (cytosol)
   Genes: CP000822_1_1697 or CP000822_1_2108 or CP000822_1_2775 or CP000822_1_3014 or CP000822_1_3951 or CP000822_1_49

4. quinone reductase (rxn08977_c0), EC 1.6.5.2
   H+ + NADPH + Ubiquinone-8 -> NADP + Ubiquinol-8  (cytosol)
   Genes: CP000822_1_1697 or CP000822_1_2775 or CP000822_1_3014 or CP000822_1_3951 or CP000822_1_49

5. quinone reductase (rxn08979_c0), EC 1.6.5.2
   H+ + NADPH + 2-Demethylmenaquinone 8 -> NADP + 2-Demethylmenaquinol 8  (cytosol)
   Genes: CP000822_1_1697 or CP000822_1_2775 or CP000822_1_3014 or CP000822_1_3951 or CP000822_1_49

6. quinone reductase (rxn10995_c0), EC 1.6.5.2
   H+ + NADPH + Menaquinone6 -> NADP + Menaquinol6  (cytosol)
   Genes: CP000822_1_1697 or CP000822_1_2775 or CP000822_1_3014 or CP000822_1_3951 or CP000822_1_49

7. quinone reductase (rxn36796_c0), EC 1.6.5.2
   H+ + NADPH + 2-demethylmenaquinone-6 -> NADP + 2-[(2E,6E,10E,14E,18E)-3,7,11,15,19,23-hexamethyltetracosa-2,6,10,14,18,22-hexaen-1-yl]naphthalene-1,4-diol  (cytosol)
   Genes: CP000822_1_1697 or CP000822_1_2775 or CP000822_1_3014 or CP000822_1_3951 or CP000822_1_49

8. quinone reductase (rxn36797_c0), EC 1.6.5.2
   H+ + NADH + 2-demethylmenaquinone-6 -> NAD + 2-[(2E,6E,10E,14E,18E)-3,7,11,15,19,23-hexamethyltetracosa-2,6,10,14,18,22-hexaen-1-yl]naphthalene-1,4-diol  (cytosol)
   Genes: CP000822_1_1697 or CP000822_1_2775 or CP000822_1_3014 or CP000822_1_3951 or CP000822_1_49

9. quinone reductase (rxn36810_c0), EC 1.6.5.2
   H+ + NADH + Menaquinone6 -> NAD + Menaquinol6  (cytosol)
   Genes: CP000822_1_1697 or CP000822_1_2775 or CP000822_1_3014 or CP000822_1_3951 or CP000822_1_49

Genes: CP000822_1_1697, CP000822_1_2108, CP000822_1_2775, CP000822_1_3014, CP000822_1_3951, CP000822_1_49